# Histidine metabolism - Clavispora lusitaniae ATCC 42720
KEGG pathway clu00340
Organism: Clavispora lusitaniae ATCC 42720 (Eukaryotes > Fungi > Ascomycetes > Pichiomycetes)
Projected from a reference pathway through KEGG orthologs, so not all of it need apply to this organism.
Class: Metabolism > Amino acid metabolism

Histidine biosynthesis, PRPP => histidine (module M00026, complete in this genome):
1. 5-Phospho-alpha-D-ribose 1-diphosphate <=> 1-(5-Phospho-D-ribosyl)-ATP. 1-(5-Phospho-D-ribosyl)-ATP + Diphosphate <=> ATP + 5-Phospho-alpha-D-ribose 1-diphosphate (R01071, EC 2.4.2.17). Catalysed by ATP phosphoribosyltransferase: CLUG_02145.
2. 1-(5-Phospho-D-ribosyl)-ATP => Phosphoribosyl-AMP. 1-(5-Phospho-D-ribosyl)-ATP + H2O <=> Phosphoribosyl-AMP + Diphosphate (R04035, EC 3.6.1.31). Catalysed by phosphoribosyl-ATP pyrophosphohydrolase / phosphoribosyl-AMP cyclohydrolase / histidinol dehydrogenase: CLUG_05130.
3. Phosphoribosyl-AMP => 5-(5-Phospho-D-ribosylaminoformimino)-1-(5-phosphoribosyl)-imidazole-4-carboxamide. Phosphoribosyl-AMP + H2O <=> 5-(5-Phospho-D-ribosylaminoformimino)-1-(5-phosphoribosyl)-imidazole-4-carboxamide (R04037, EC 3.5.4.19). Catalysed by phosphoribosyl-ATP pyrophosphohydrolase / phosphoribosyl-AMP cyclohydrolase / histidinol dehydrogenase: CLUG_05130.
4. 5-(5-Phospho-D-ribosylaminoformimino)-1-(5-phosphoribosyl)-imidazole-4-carboxamide <=> N-(5'-Phospho-D-1'-ribulosylformimino)-5-amino-1-(5''-phospho-D-ribosyl)-4-imidazolecarboxamide (R04640, EC 5.3.1.16). Catalysed by phosphoribosylformimino-5-aminoimidazole carboxamide ribotide isomerase: CLUG_00874.
5. N-(5'-Phospho-D-1'-ribulosylformimino)-5-amino-1-(5''-phospho-D-ribosyl)-4-imidazolecarboxamide => D-erythro-1-(Imidazol-4-yl)glycerol 3-phosphate. N-(5'-Phospho-D-1'-ribulosylformimino)-5-amino-1-(5''-phospho-D-ribosyl)-4-imidazolecarboxamide + L-Glutamine <=> D-erythro-1-(Imidazol-4-yl)glycerol 3-phosphate + 1-(5'-Phosphoribosyl)-5-amino-4-imidazolecarboxamide + L-Glutamate (R04558, EC 4.3.2.10). Catalysed by imidazole glycerol-phosphate synthase: CLUG_00518.
6. D-erythro-1-(Imidazol-4-yl)glycerol 3-phosphate => 3-(Imidazol-4-yl)-2-oxopropyl phosphate. D-erythro-1-(Imidazol-4-yl)glycerol 3-phosphate <=> 3-(Imidazol-4-yl)-2-oxopropyl phosphate + H2O (R03457, EC 4.2.1.19). Catalysed by imidazoleglycerol-phosphate dehydratase: CLUG_00045.
7. 3-(Imidazol-4-yl)-2-oxopropyl phosphate <=> L-Histidinol phosphate. L-Histidinol phosphate + 2-Oxoglutarate <=> 3-(Imidazol-4-yl)-2-oxopropyl phosphate + L-Glutamate (R03243, EC 2.6.1.9). Catalysed by histidinol-phosphate aminotransferase: CLUG_00256.
8. L-Histidinol phosphate => L-Histidinol. L-Histidinol phosphate + H2O <=> L-Histidinol + Orthophosphate (R03013, EC 3.1.3.15). Catalysed by histidinol-phosphatase (PHP family): CLUG_01666.
9. L-Histidinol => L-Histidinal. L-Histidinol + NAD+ <=> L-Histidinal + NADH + H+ (R03012, EC 1.1.1.23). Catalysed by phosphoribosyl-ATP pyrophosphohydrolase / phosphoribosyl-AMP cyclohydrolase / histidinol dehydrogenase: CLUG_05130.
10. L-Histidinal => L-Histidine. L-Histidinal + H2O + NAD+ <=> L-Histidine + NADH + H+ (R01163, EC 1.1.1.23). Catalysed by phosphoribosyl-ATP pyrophosphohydrolase / phosphoribosyl-AMP cyclohydrolase / histidinol dehydrogenase: CLUG_05130.

Further reactions:
- S-(Hercyn-2-yl)-L-cysteine S-oxide => Ergothioneine. S-(Hercyn-2-yl)-L-cysteine S-oxide + Reduced acceptor <=> Ergothioneine + Pyruvate + Ammonia + Acceptor (R11023, EC 4.4.1.36). Catalysed by hercynylcysteine S-oxide lyase: CLUG_03389, CLUG_04460.
- Imidazole-4-acetaldehyde => Imidazole-4-acetate. Imidazole-4-acetaldehyde + NAD+ + H2O <=> Imidazole-4-acetate + NADH + H+ (R04065, EC 1.2.1.3). Catalysed by aldehyde dehydrogenase (NAD+): CLUG_02094, CLUG_03192, CLUG_04537.
- Carnosine => beta-Alanyl-N(pi)-methyl-L-histidine. S-Adenosyl-L-methionine + Carnosine <=> S-Adenosyl-L-homocysteine + beta-Alanyl-N(pi)-methyl-L-histidine (R02144, EC 2.1.1.22). Catalysed by carnosine N-methyltransferase: CLUG_02814.

Compounds on the reference map, across all species:
L-Glutamate; 2-Oxoglutarate; L-Aspartate; 5-Phospho-alpha-D-ribose 1-diphosphate; L-Histidine; Carnosine; Histamine; N-Formimino-L-glutamate; Urocanate; L-Histidinol; N-Formyl-L-aspartate; N-Formyl-L-glutamate; L-Histidinol phosphate; N(pi)-Methyl-L-histidine; beta-Alanyl-N(pi)-methyl-L-histidine; 3-(Imidazol-4-yl)-2-oxopropyl phosphate; L-Histidinal; 1-(5-Phospho-D-ribosyl)-ATP; Phosphoribosyl-AMP; Imidazole-4-acetate; Imidazol-5-yl-pyruvate; N-Formimino-L-aspartate; 4-Imidazolone-5-propanoate; 1-(5-Phosphoribosyl)imidazole-4-acetate; D-erythro-1-(Imidazol-4-yl)glycerol 3-phosphate; 1-(5'-Phosphoribosyl)-5-amino-4-imidazolecarboxamide; 5-(5-Phospho-D-ribosylaminoformimino)-1-(5-phosphoribosyl)-imidazole-4-carboxamide; N-(5'-Phospho-D-1'-ribulosylformimino)-5-amino-1-(5''-phospho-D-ribosyl)-4-imidazolecarboxamide; N-Methylhistamine; Imidazole-4-acetaldehyde; (1-Ribosylimidazole)-4-acetate; 4-Imidazolone-5-acetate; 4-(beta-Acetylaminoethyl)imidazole; Hydantoin-5-propionate; Imidazole lactate; Ergothioneine; Thiourocanic acid; 4-Oxoglutaramate; Hercynine; Methylimidazole acetaldehyde; Methylimidazoleacetic acid; N-Carbamyl-L-glutamate; Isoglutamine; Formylisoglutamine; Dihydrourocanate; S-(Hercyn-2-yl)-L-cysteine S-oxide; gamma-L-Glutamyl-S-(hercyn-2-yl)-L-cysteine S-oxide

Modules complete in this genome:
- Histidine biosynthesis, PRPP => histidine (M00026)

Related pathways:
- Pentose phosphate pathway; Purine metabolism; Alanine, aspartate and glutamate metabolism
